Cysteine Metabolism in an organism or community that the file does not name
Subsystem of M_barkeri_model_iMG746_trimmed (PhysiCelldFBA/PhysiCelldFBA), a genome-scale metabolic model of an organism or community that the file does not name. It holds 3 reactions and 5 genes.

- Acetyl-CoA + L-Serine <-> O-Acetyl-L-serine + Coenzyme-A in the cytoplasm. serine O acetyltransferase (EC 2.3.1.30), encoded by Mbar_A0476 or Mbar_A1106 or Mbar_A2421.
- O-Acetyl-L-serine + Hydrogen-sulfide <-> Acetate + L-Cysteine + H in the cytoplasm. cysteine synthase reversible, encoded by Mbar_A2422.
- L-Cysteine + H2O -> Hydrogen-sulfide + Ammonium + Pyruvate in the cytoplasm. Cysteine Desulfhydrase (EC 4.4.1.1, 4.4.1.28, 4.4.1.8), encoded by Mbar_A3023.

Genes: Mbar_A3023, Mbar_A2422, Mbar_A0476, Mbar_A1106, Mbar_A2421